Organism: Rattus norvegicus
Category: Metabolic

Steps:
1. NADH + Dihydroxyacetone phosphate + Hydrogen Ion => NAD + Glycerol 3-phosphate; catalyst: Glycerol-3-phosphate dehydrogenase [NAD(+)], cytoplasmic (Gpd1l)
2. Isoheneicosanoyl-CoA + Glycerol 3-phosphate => Coenzyme A + LPA(i-21:0/0:0); catalyst: Glycerol-3-phosphate acyltransferase 2, mitochondrial (Gpat2)
3. Transport: LPA(i-21:0/0:0) [Mitochondrial Outer Membrane] => LPA(i-21:0/0:0) [Endoplasmic Reticulum Membrane]
4. LPA(i-21:0/0:0) + Tetradecanoyl-CoA => Coenzyme A + PA(i-21:0/14:0); catalyst: 1-acylglycerol-3-phosphate O-acyltransferase 1
5. Water + PA(i-21:0/14:0) => DG(i-21:0/14:0/0:0) + Phosphate; catalyst: Lipin 2
6. DG(i-21:0/14:0/0:0) + Stearoyl-CoA => TG(i-21:0/14:0/18:0) + Coenzyme A; catalyst: Diacylglycerol O-acyltransferase (Dgat1)

Linked pathways:
Glycolysis via Dihydroxyacetone phosphate

Proteins:
Glycerol-3-phosphate dehydrogenase [NAD(+)] (Gpd1l, D3ZAP9); Glycerol-3-phosphate acyltransferase 2, mitochondrial (Gpat2, D3ZI76); 1-acylglycerol-3-phosphate O-acyltransferase 1; Lipin 2; Diacylglycerol O-acyltransferase 1 (Dgat1, Q9ERM3)

Metabolites:
Coenzyme A; DG(i-21:0/14:0/0:0); Dihydroxyacetone phosphate; Glycerol 3-phosphate; Hydrogen Ion; Isoheneicosanoyl-CoA; LPA(i-21:0/0:0); NAD; NADH; PA(i-21:0/14:0); Phosphate; Stearoyl-CoA; TG(i-21:0/14:0/18:0); Tetradecanoyl-CoA; Water

Summary:
A triglyceride (TG, triacylglycerol, TAG, or triacylglyceride) is an ester derived from glycerol and three fatty acids. Triglycerides are the main constituents of body fat in humans and other animals, as well as vegetable fat. They are also present in the blood to enable the bidirectional transference of adipose fat and blood glucose from the liver, and are a major component of human skin oils (Wikipedia). De novo biosynthesis of triglycerides is also known as the phosphatidic acid pathway, and it is mainly associated with the liver and adipose tissue. All membrane-localized enzymes are coloured dark green in the image. First, dihydroxyacetone phosphate (or glycerone phosphate) from glycolysis is used by the cytosolic enzyme glycerol-3-phosphate dehydrogenase [NAD(+)] to synthesize sn-glycerol 3-phosphate. Second, the mitochondrial outer membrane enzyme glycerol-3-phosphate acyltransferase esterifies an acyl-group to the sn-1 position of sn-glycerol 3-phosphate to form 1-acyl-sn-glycerol 3-phosphate (lysophosphatidic acid or LPA). The next three steps are localized to the endoplasmic reticulum membrane. The enzyme 1-acyl-sn-glycerol-3-phosphate acyltransferase converts LPA into phosphatidic acid (1,2-diacyl-sn-glycerol 3-phosphate) by esterifying an acyl-group to the sn-2 position of the glycerol backbone. Next, magnesium-dependent phosphatidate phosphatase catalyzes the conversion of phosphatidic acid into diacylglycerol. Last, the enzyme diacylglycerol O-acyltransferase synthesizes triacylglycerol from diacylglycerol and a fatty acyl-CoA.

Pathway: De Novo Triacylglycerol Biosynthesis TG(i-21:0/14:0/18:0) (SMP0107611, PW108652)